L-tyrosine biosynthesis III in an organism or community that the file does not name
Subsystem of R_intestinalis_L182 (cumbof/muODE), a genome-scale metabolic model of an organism or community that the file does not name. It holds 3 reactions and 6 genes.

- Chorismate → Prephenate in the cytosol. Chorismate pyruvatemutase (EC 5.4.99.5), encoded by LR027880_1_2108.
- Oxaloacetate + Pretyrosine ⇌ L-Aspartate + Prephenate in the cytosol. L-arogenate:2-oxoglutarate aminotransferase (EC 2.6.1.1, 2.6.1.57, 2.6.1.27), encoded by LR027880_1_1170 or LR027880_1_3158 or LR027880_1_3171 or LR027880_1_3347 or LR027880_1_3882.
- 2-Oxoglutarate + Pretyrosine ⇌ L-Glutamate + Prephenate in the cytosol. L-arogenate:2-oxoglutarate aminotransferase (EC 2.6.1.79), encoded by LR027880_1_3158 or LR027880_1_3347.